Quorum sensing - Azoarcus sp. DN11
KEGG pathway azd02024
Organism: Azoarcus sp. DN11 (Prokaryotes > Bacteria > Betaproteobacteria > Azoarcus)
Derived from the reference map by orthology, which does not show that the pathway is active here.
Class: Cellular Processes > Cellular community - prokaryotes

## Interactions and regulation (reference wiring, genes placed by orthology)
- Key: -> activation, -| inhibition, => induced expression, =| repressed expression, --- binding, -+- dissociation, ..> indirect effect, -/- lost interaction, ... state change.
- CDA09_05475 [glrK] -> CDA09_05465 [glrR] (phosphorylation)

## Genes
- CDA09_04445: RNA-binding protein Hfq [K03666]
- CDA09_17975: anthranilate synthase component I [K01657; EC 4.1.3.27]
- CDA09_17970: anthranilate/aminodeoxychorismate synthase component II [K01658; EC 4.1.3.27]
- CDA09_05365: 3-deoxy-7-phosphoheptulonate synthase [K01626; EC 2.5.1.54]
- CDA09_07175: 3-deoxy-7-phosphoheptulonate synthase [K01626; EC 2.5.1.54]
- CDA09_05475: two-component sensor histidine kinase [K07711; EC 2.7.13.3]
- CDA09_05465: two-component system response regulator GlrR [K07715]
- CDA09_05695: flagellar transcriptional regulator FlhD [K02403]
- CDA09_05700: transcriptional regulator FlhC [K02402]
- CDA09_19835: two-component system response regulator KdpE [K07667]
- trbB (CDA09_15115): P-type conjugative transfer ATPase TrbB [K20527; EC 7.4.2.8]
- CDA09_15120: conjugal transfer protein TrbC [K20528]
- CDA09_15125: conjugal transfer protein TrbD [K20529]
- CDA09_15130: conjugal transfer protein TrbE [K20530; EC 7.4.2.8]
- trbJ (CDA09_15135): P-type conjugative transfer protein TrbJ [K20266]
- trbL (CDA09_15140): P-type conjugative transfer protein TrbL [K07344]
- CDA09_15145: conjugal transfer protein TrbF [K20531]
- trbG (CDA09_15150): P-type conjugative transfer protein TrbG [K20532]
- CDA09_15155: conjugal transfer protein TrbI [K20533]
- CDA09_22245: amino acid ABC transporter substrate-binding protein [K01999]
- CDA09_20800: ABC transporter permease [K01999]
- CDA09_06915: amino acid ABC transporter substrate-binding protein [K01999]
- CDA09_19720: ABC transporter permease [K01999]
- CDA09_21180: branched chain amino acid ABC transporter substrate-binding protein [K01999]
- CDA09_21185: branched chain amino acid ABC transporter substrate-binding protein [K01999]
- CDA09_22710: ABC transporter permease [K01999]
- CDA09_12085: ABC transporter permease [K01999]
- CDA09_08490: ABC transporter substrate-binding protein [K01999]
- CDA09_14730: branched-chain amino acid ABC transporter substrate-binding protein [K01999]
- CDA09_10565: ABC transporter substrate-binding protein [K01999]
- CDA09_12235: branched chain amino acid ABC transporter substrate-binding protein [K01999]
- CDA09_21835: ABC transporter permease [K01999]
- CDA09_17890: branched chain amino acid ABC transporter substrate-binding protein [K01999]
- CDA09_01725: branched-chain amino acid ABC transporter substrate-binding protein [K01999]
- CDA09_00770: ABC transporter substrate-binding protein [K01999]
- CDA09_01855: ABC transporter substrate-binding protein [K01999]
- CDA09_20805: branched-chain amino acid ABC transporter permease [K01997]
- CDA09_21190: branched-chain amino acid ABC transporter permease [K01997]
- CDA09_22705: branched-chain amino acid ABC transporter permease [K01997]
- CDA09_12080: branched-chain amino acid ABC transporter permease [K01997]
- CDA09_08495: branched-chain amino acid ABC transporter permease [K01997]
- CDA09_14745: branched-chain amino acid ABC transporter permease [K01997]
- CDA09_10575: branched-chain amino acid ABC transporter permease [K01997]
- CDA09_12240: branched-chain amino acid ABC transporter permease LivH [K01997]
- CDA09_19730: branched-chain amino acid ABC transporter permease [K01997]
- CDA09_21840: branched-chain amino acid ABC transporter permease [K01997]
- CDA09_17895: branched-chain amino acid ABC transporter permease [K01997]
- CDA09_22255: branched-chain amino acid ABC transporter permease [K01997]
- CDA09_01730: branched-chain amino acid ABC transporter permease [K01997]
- CDA09_00765: branched-chain amino acid ABC transporter permease [K01997]
- CDA09_14740: metal-dependent hydrolase [K01995, K01998]
- CDA09_01735: metal-dependent hydrolase [K01995, K01998]
- CDA09_00760: branched-chain amino acid ABC transporter permease [K01998]
- CDA09_12075: branched-chain amino acid ABC transporter permease [K01998]
- CDA09_10580: branched-chain amino acid ABC transporter permease [K01998]
- CDA09_12245: branched-chain amino acid ABC transporter permease [K01998]
- CDA09_08500: branched-chain amino acid ABC transporter permease [K01998]
- CDA09_17900: ABC transporter ATP-binding protein [K01998]
- CDA09_20810: branched-chain amino acid ABC transporter permease [K01998]
- CDA09_21195: ABC transporter ATP-binding protein [K01998]
- CDA09_22700: branched-chain amino acid ABC transporter permease [K01998]
- CDA09_19725: branched-chain amino acid ABC transporter permease [K01998]
- CDA09_21845: branched-chain amino acid ABC transporter permease [K01998]
- CDA09_22250: branched-chain amino acid ABC transporter permease [K01998]
- CDA09_20790: ABC transporter ATP-binding protein [K01995]
- CDA09_21200: ABC transporter ATP-binding protein [K01995]
- CDA09_22695: ABC transporter ATP-binding protein [K01995]
- CDA09_12070: ABC transporter ATP-binding protein [K01995]
- livG (CDA09_10585): high-affinity branched-chain amino acid ABC transporter ATP-binding protein LivG [K01995]
- CDA09_12250: ABC transporter ATP-binding protein [K01995]
- CDA09_08505: branched-chain amino acid ABC transporter ATP-binding protein [K01995]
- CDA09_19735: ABC transporter ATP-binding protein [K01995]
- CDA09_21850: ABC transporter ATP-binding protein [K01995]
- CDA09_17905: ABC transporter ATP-binding protein [K01995]
- CDA09_00755: ABC transporter ATP-binding protein [K01995]
- CDA09_00750: ABC transporter ATP-binding protein [K01996]
- CDA09_01740: ABC transporter ATP-binding protein [K01996]
- CDA09_10590: ABC transporter ATP-binding protein [K01996]
- CDA09_12255: ABC transporter ATP-binding protein [K01996]
- CDA09_08510: ABC transporter ATP-binding protein [K01996]
- CDA09_12065: ABC transporter ATP-binding protein [K01996]
- CDA09_17910: ABC transporter ATP-binding protein [K01996]
- CDA09_20795: ABC transporter ATP-binding protein [K01996]
- CDA09_19715: ABC transporter ATP-binding protein [K01996]
- CDA09_21205: ABC transporter ATP-binding protein [K01996]
- CDA09_22690: ABC transporter ATP-binding protein [K01996]
- CDA09_14735: ABC transporter ATP-binding protein [K01996]
- CDA09_21855: ABC transporter ATP-binding protein [K01996]
- CDA09_02180: hypothetical protein [K20276]
- CDA09_09885: AMP-dependent synthetase [K01897; EC 6.2.1.3]
- CDA09_19740: long-chain fatty acid--CoA ligase [K01897; EC 6.2.1.3]
- CDA09_09205: long-chain fatty acid--CoA ligase [K01897; EC 6.2.1.3]
- CDA09_16495: long-chain-fatty-acid--CoA ligase [K01897; EC 6.2.1.3]
- CDA09_16745: hypothetical protein [K10914]
- ribA (CDA09_13930): GTP cyclohydrolase II [K01497; EC 3.5.4.25]
- ribD (CDA09_05310): riboflavin biosynthesis protein RibD [K11752; EC 3.5.4.26, 1.1.1.193]
- CDA09_18975: hypothetical protein [K18139]
- CDA09_15685: multidrug transporter [K18139]
- CDA09_13120: peptide ABC transporter substrate-binding protein [K02035]
- CDA09_13115: peptide ABC transporter permease [K02033]
- CDA09_13110: peptide ABC transporter permease [K02034]
- CDA09_11900: ABC transporter ATP-binding protein [K02031]
- CDA09_23025: membrane protein insertase YidC [K03217]
- CDA09_19590: preprotein translocase subunit SecE [K03073]
- CDA09_16240: preprotein translocase subunit SecG [K03075]
- CDA09_19425: preprotein translocase subunit SecY [K03076]
- CDA09_18090: preprotein translocase subunit YajC [K03210]
- CDA09_18140: preprotein translocase subunit SecA [K03070; EC 7.4.2.8]
- CDA09_04085: signal recognition particle-docking protein FtsY [K03110]
- CDA09_05270: protein-export chaperone SecB [K03071]
- CDA09_17665: signal recognition particle protein [K03106; EC 3.6.5.4]
